Starch and sucrose metabolism in Alteromonas stellipolaris
Subsystem of KBase model GCF_001562115.1, a genome-scale metabolic model of Alteromonas stellipolaris. It holds 9 reactions and 11 genes.
The model file names no subsystems; reactions are grouped by the subsystem or pathway that their identifiers have in BiGG, VMH, KEGG or MetaCyc, so a group may be only a fragment of its pathway.

1. cellobiose glucohydrolase (rxn00020_c0), EC 3.2.1.21
   H2O + CELB -> 2 beta-D-Glucose  (cytosol)
   Genes: (AVL57_RS18355 and AVL57_RS04195 and AVL57_RS19590) or AVL57_RS18395

2. Amylomaltase (maltotriose) (rxn08126_c0), EC 2.4.1.25, 2.4.1.8, 3.2.1.20
   Maltose + Amylotriose <-> D-Glucose + Maltotetraose  (cytosol)
   Genes: AVL57_RS11610

3. Amylomaltase (maltotetraose) (rxn08127_c0), EC 2.4.1.25, 2.4.1.8, 3.2.1.20
   Maltose + Maltotetraose <-> D-Glucose + Maltopentaose  (cytosol)
   Genes: AVL57_RS11610

4. Amylomaltase (maltopentaose) (rxn08128_c0), EC 2.4.1.25, 2.4.1.8, 3.2.1.20
   Maltose + Maltopentaose <-> D-Glucose + Maltohexaose  (cytosol)
   Genes: AVL57_RS11610

5. alpha,alpha-Trehalose glucohydrolase (rxn00007_c0), EC 3.2.1.28
   H2O + TRHL <-> 2 D-Glucose  (cytosol)
   Genes: AVL57_RS01630

6. Sucrose 6-phosphate fructohydrolase (rxn02760_c0), EC 3.2.1.26
   H2O + 6-Phosphosucrose <-> D-glucose-6-phosphate + D-Fructose  (cytosol)
   Genes: AVL57_RS14875

7. sucrose:phosphate alpha-D-glucosyltransferase (rxn00577_c0), EC 2.4.1.7
   Phosphate + Sucrose <-> D-Fructose + Glucose-1-phosphate  (cytosol)
   Genes: AVL57_RS14245 and AVL57_RS18030

8. ATP:alpha-D-glucose-1-phosphate adenylyltransferase (rxn00695_c0), EC 2.7.7.27
   ATP + Glucose-1-phosphate <-> PPi + ADPglucose  (cytosol)
   Genes: AVL57_RS07115 and AVL57_RS14075

9. cellobiose glucohydrolase (rxn00222_c0), EC 3.2.1.21, 3.2.1.74
   H2O + CELB -> 2 D-Glucose  (cytosol)
   Genes: AVL57_RS18355 and AVL57_RS04195 and AVL57_RS19590